One subsystem of Generated by homology with MetaCyc database (JunGeng/Microbiota-D3), a genome-scale metabolic model of Edwardsiella tarda: 9 reactions and 4 genes.

reaction | equation | compartment | EC | gene rule | PMID
(R)3-hydroxydecenoyl-[acp]-[acyl-carrier protein]hydro-lyase (trans-Delta2-decenoyl-[acyl-carrier-protein]-forming);(R)-3-hydroxydecanoyl-[acp] dehydratase;(3R)-3-hydroxydecanoyl-[acyl-carrier protein] dehydratase;3-hydroxydecanoyl-[acp] dehydrase;(3R)-3-hydroxydecanoyl-[acp] dehydratase;3-hydroxydecanoyl-[acyl-carrier-protein] dehydratase | (R)-3-Hydroxydecanoyl-[acyl-carrier protein] → O-(S-2E-decenoylpantetheine-4'-phosphoryl)-L-serine residue + H2O | system | 2.3.1.86, 2.3.1.85, 4.2.1.59 | fabZ [WP_005282947.1] or fabA [WP_005284391.1] | -
(3R)-3-hydroxymyristoyl-[acyl-carrier protein] dehydratase;(R)-3-hydroxymyristoyl-[acp] dehydratase;(R)3-hydroxymyristoyl-[acp]-[acyl-carrier protein]hydro-lyase (trans-tetradeca-2-enoyl-[acyl-carrier-protein]-forming) | HMA → (2E)-Tetradecenoyl-[acp] + H2O | system | 2.3.1.86, 2.3.1.85, 4.2.1.59 | fabZ [WP_005282947.1] | -
acetoacetyl-[acp] reductase;acetoacyl-[acp] reductase;acetoacetyl-[acyl-carrier-protein]:NADPH+ oxidoreductase;acetoacetyl-[acyl-carrier protein] reductase;3-oxoacyl-[acyl-carrier-protein] reductase | Acetoacetyl-ACP + NADPH + H+ → Beta-3-hydroxybutyryl-ACPs + NADP+ | system | 2.3.1.86, 2.3.1.85, 1.1.1.100 | fabG [WP_005287291.1] | -
3-hydroxyacyl-ACP dehydratase, mitochondrial;(3R)-3-hydroxybutanoyl-[acyl-carrier-protein] dehydrase;(R)-3-hydroxybutanoyl-[acyl-carrier protein] hydro-lyase;(R)-3-hydroxybutanoyl-[acp] dehydratase;(3R)-3-hydroxybutanoyl-[acyl-carrier protein] dehydratase | Beta-3-hydroxybutyryl-ACPs → Crotonyl-ACPs + H2O | system | 2.3.1.86, 2.3.1.85, 4.2.1.59 | fabZ [WP_005282947.1] | -
crotonyl-[acyl-carrier-protein] reductase (NADH);crotonyl-[acp] reductase | Crotonyl-ACPs + NADH + H+ → Butyryl-ACP + NAD+ | system | 1.3.1.9 | fabV [WP_005285502.1] | -
(R)3-hydroxyoctanoyl-[acp]-[acyl-carrier protein]hydro-lyase (trans-oct-2-enoyl-[acyl-carrier-protein]-forming);(3R)-3-hydroxyoctanoyl-[acyl-carrier protein] dehydratase;(R)-3-hydroxyoctanoyl-[acp]dehydratase;3-hydroxyoctanoyl-[acp] dehydratase;3-hydroxyoctanoyl-[acyl-carrier-protein] dehydratase | 3-Hydroxy-octanoyl-ACPs → (2E)-Octenoyl-[acp] + H2O | system | 2.3.1.86, 2.3.1.85, 4.2.1.59 | fabZ [WP_005282947.1] | -
(R)-3-hydroxyhexanoyl-[acp] dehydratase;(3R)-3-hydroxyhexanoyl-[acyl-carrier protein] dehydratase;(R)3-hydroxyhexanoyl-[acp]-[acyl-carrier protein]hydro-lyase (trans-hex-2-enoyl-[acyl-carrier-protein]-forming) | D-3-Hydroxyhexanoyl-[acp] → (2E)-Hexenoyl-[acp] + H2O | system | 2.3.1.86, 2.3.1.85, 4.2.1.59 | fabZ [WP_005282947.1] | -
(3R)-3-hydroxydodecanoyl dehydratase;(R)-3-hydroxydodecanoyl-[acp] dehydratase;(3R)-3-hydroxydodecanoyl-[acyl-carrier protein] dehydratase;(R)3-hydroxydodecanoyl-[acp]-[acyl-carrier protein]hydro-lyase (trans-dodeca-2-enoyl-[acyl-carrier-protein]-forming) | D-3-Hydroxydodecanoyl-[acp] → (2E)-Dodecenoyl-[acp] + H2O | system | 2.3.1.86, 2.3.1.85, 4.2.1.59 | fabZ [WP_005282947.1] | -
(R)-3-hydroxypalmitoyl-ACP dehydratase;3-hydroxypalmitoyl-[acp] dehydratase;(3R)-3-hydroxypalmitoyl-[acyl-carrier protein] dehydratase | O-(S-3R-hydroxyhexadecanoylpantetheine-4'-phosphoryl)-L-serine residue → (2E)-Hexadecenoyl-[acp] + H2O | system | 2.3.1.86, 2.3.1.85, 4.2.1.59 | fabZ [WP_005282947.1] | 4881058

Genes: fabZ, fabA, fabV, fabG

Subsystem: palmitate biosynthesis II (bacteria and plants)